AGORA2 Enterococcus faecalis UAA409: Pyruvate metabolism
Organism: Enterococcus faecalis UAA409
20 reactions and 24 genes.

1. acetaldehyde dehydrogenase (acetylating), EC 1.2.1.10
   Acetaldehyde + CoA + NAD+ <=> Acetyl-CoA + H+ + NADH  (cytosol)
   Genes: UIU_RS06695 or UIU_RS10335

2. Acetyl-CoA:carbon-dioxide ligase (ADP-forming), EC 6.4.1.2
   Acetyl-CoA + Carboxybiotin-carboxyl-carrier protein => Holocarboxylase (biotin covalent bound to Lys residue of apoC) + Malonyl-CoA  (cytosol)
   Genes: UIU_RS15045 and UIU_RS15050

3. Pyruvate-flavodoxin oxidoreductase (EC 1.2.7.-), EC 1.2.7.1
   Acetyl-CoA + CO2 + Reduced ferredoxin <=> CoA + Oxidized ferredoxin + H+ + Pyruvate  (cytosol)
   Genes: UIU_RS13835 or UIU_RS12465

4. D-Lactate Dehydrogenase, EC 1.1.1.28
   D-lactate + NAD+ <=> H+ + NADH + Pyruvate  (cytosol)
   Genes: UIU_RS03530 or UIU_RS05095

5. pyruvate formate lyase, EC 2.3.1.54
   CoA + Pyruvate => Acetyl-CoA + Formate  (cytosol)
   Genes: UIU_RS10280 or UIU_RS10275

6. phosphotransacetylase, EC 2.3.1.8
   Acetyl-CoA + phosphate <=> Acetyl phosphate + CoA  (cytosol)
   Genes: UIU_RS06940

7. acetate kinase, EC 2.7.2.1
   Acetate + ATP <=> Acetyl phosphate + ADP  (cytosol)
   Genes: UIU_RS11890

8. alcohol dehydrogenase (glycerol), EC 1.1.1.1
   D-Glyceraldehyde + H+ + NADH <=> Glycerol + NAD+  (cytosol)
   Genes: UIU_RS06695 or UIU_RS10380

9. alcohol dehydrogenase (butanol), EC 1.1.1.-
   butanol + NAD+ <=> Butanal + H+ + NADH  (cytosol)
   Genes: unknown gene and UIU_RS16710

10. Dihydroxyacetone phosphotransferase, EC 2.7.1.121
   glycerone + Phosphoenolpyruvate => Dihydroxyacetone phosphate + Pyruvate  (cytosol)
   Genes: UIU_RS09010 or UIU_RS09010 or UIU_RS09020 or UIU_RS09015

11. Methylglyoxal Synthase, EC 4.2.3.3
   Dihydroxyacetone phosphate => methylglyoxal + phosphate  (cytosol)
   Genes: UIU_RS06890

12. Lactoylglutathione Lyase, EC 4.4.1.5
   Reduced glutathione + methylglyoxal => (R)-S-lactoylglutathionate(1-)  (cytosol)
   Genes: UIU_RS07925

13. Hydroxyacylglutathione Hydrolase, EC 3.1.2.6
   H2O + (R)-S-lactoylglutathionate(1-) => Reduced glutathione + H+ + D-lactate  (cytosol)
   Genes: UIU_RS13410

14. D-Lactate dehydrogenase irreversible, EC 1.1.2.4, 1.1.2.5
   2 Ferricytochrome c + D-lactate => 2 Ferrocytochrome C + 2 H+ + Pyruvate  (cytosol)
   Genes: UIU_RS03530 or UIU_RS05095

15. D-lactate dehydrogenase, EC 1.1.2.4
   D-lactate + Ubiquinone-8 => Pyruvate + Ubiquinol-8  (cytosol)
   Genes: UIU_RS03530 or UIU_RS05095

16. Lactaldehyde Dehydrogenase, EC 1.2.1.22
   H2O + (S)-lactaldehyde + NAD+ => 2 H+ + L-lactate + NADH  (cytosol)
   Genes: UIU_RS16430

17. L-Lactate dehydrogenase, irreversible
   2 Ferricytochrome c + L-lactate => 2 Ferrocytochrome C + 2 H+ + Pyruvate  (cytosol)
   Genes: UIU_RS05465 or UIU_RS16425

18. L-Lactate dehydrogenase (ubiquinone), EC 1.1.2.3
   L-lactate + Ubiquinone-8 => Pyruvate + Ubiquinol-8  (cytosol)
   Genes: UIU_RS05465 or UIU_RS16425

19. L-Lactate dehydrogenase (menaquinone), EC 1.1.2.3
   L-lactate + Menaquinone 8 => Menaquinol 8 + Pyruvate  (cytosol)
   Genes: UIU_RS05465 or UIU_RS16425

20. Malic Enzyme (NADP), EC 1.1.1.40
   L-malate + NADP+ => CO2 + NADPH + Pyruvate  (cytosol)
   Genes: UIU_RS08250